One subsystem of AGORA2 Shigella sonnei Ss046, a genome-scale metabolic model of Shigella sonnei Ss046, version 2.01: 9 reactions and 8 genes.

1. Ferrochelatase, Cytosol
   Fe2+ + Protoporphyrin → 2 proton + Protoheme  (cytosol)
   Genes: g.720.peg.4531

2. Heme O synthase, EC 2.5.1.-
   Farnesyl diphosphate + Water + Protoheme → Heme O + Diphosphate  (cytosol)
   Genes: g.720.peg.4351

3. glutamate-1-semialdehyde aminotransferase, EC 5.4.3.8
   L-Glutamate 1-semialdehyde ⇌ 5-Amino-4-oxopentanoate  (cytosol)
   Genes: g.720.peg.1019

4. Porphobilinogen Synthase, EC 4.2.1.24
   2 5-Amino-4-oxopentanoate → 2 Water + proton + Porphobilinogen  (cytosol)
   Genes: g.720.peg.3002

5. Hydroxymethylbilane Synthase, EC 2.5.1.61, 4.3.1.8
   Water + 4 Porphobilinogen → Hydroxymethylbilane + 4 Ammonium  (cytosol)
   Genes: g.720.peg.4244

6. Uroporphyrinogen-Iii Synthase, EC 4.2.1.75
   Hydroxymethylbilane → Water + Uroporphyrinogen III  (cytosol)
   Genes: g.720.peg.4813

7. Uroporphyrinogen Decarboxylase (Uroporphyrinogen Iii), EC 4.1.1.37
   4 proton + Uroporphyrinogen III → 4 Carbon dioxide + Coproporphyrinogen III  (cytosol)
   Genes: g.720.peg.4977

8. Coproporphyrinogen Oxidase (O2 Required), EC 1.3.3.3
   Coproporphyrinogen III + 2 proton + O2 → 2 Carbon dioxide + 2 Water + Protoporphyrinogen IX  (cytosol)
   Genes: g.720.peg.2380

9. uroporphyrinogen decarboxylase (uroporphyrinogen I), EC 4.1.1.37
   UroporphyrinogenI + 4 proton → 4 Carbon dioxide + Coproporphyrinogen I  (cytosol)
   Genes: g.720.peg.4977

Subsystem: Heme synthesis